Sulfur metabolism in Firmicutes bacterium CAG:194 (metagenomic species pangenome msp_0168)
Subsystem of Gut microbiome atlas model msp_0168, a genome-scale metabolic model of Firmicutes bacterium CAG:194 (metagenomic species pangenome msp_0168). It holds 4 reactions.
The model file names no subsystems; reactions are grouped by the subsystem or pathway that their identifiers have in BiGG, VMH, KEGG or MetaCyc, so a group may be only a fragment of its pathway.

1. 3'-Phospho-5'-adenylyl sulfate 3'(2')-phosphohydrolase (rxn00360), EC 3.1.3.7
   H2O + 3-phosphoadenylylsulfate -> Phosphate + H+ + APS  (cytosol)

2. Sulfur:oxygen oxidoreductase (rxn00565), EC 1.13.11.18
   H2O + O2 + S -> H+ + Sulfite  (cytosol)

3. hydrogen-sulfide:NADP+ oxidoreductase (rxn00623), EC 1.8.1.2, 1.8.2.2
   3 NADPH + 4 H+ + Sulfite -> 3 H2O + 3 NADP + H2S  (cytosol)

4. adenosine 3',5'-bisphosphate,sulfite:oxidized-thioredoxin oxidoreductase (rxn05239), EC 1.8.4.8
   3-phosphoadenylylsulfate + trdrd -> Adenosine 3-5-bisphosphate + Sulfite + trdox  (cytosol)